agita_genomic (mishakula-group/Dechloromonas_agitata_GSM): NAD Metabolism
Organism: an organism or community that the file does not name
6 reactions and 6 genes.
The model file names no subsystems; reactions are grouped by the subsystem or pathway that their identifiers have in BiGG, VMH, KEGG or MetaCyc, so a group may be only a fragment of its pathway.

1. Nicotinamide ribonucleotide phosphohydrolase (agitata_NMNHYD_agitata_c), EC 3.1.3.5
   H2O0 [agitata_c] + Nicotinamide ribonucleotide0 [agitata_c] + 0.01 agitata_NMNHYD_agitata_c upper bound [fraction_reaction] → Phosphate0 [agitata_c] + N-Ribosylnicotinamide0 [agitata_c]
   Genes: agitata_NZ_KI912532_1_2383182_2383916

2. N-Ribosylnicotinamide:orthophosphate ribosyltransferase (agitata_PNP_agitata_c), EC 2.4.2.1
   Phosphate0 [agitata_c] + N-Ribosylnicotinamide0 [agitata_c] + 0.01 agitata_PNP_agitata_c upper bound [fraction_reaction] → H+0 [agitata_c] + Nicotinamide0 [agitata_c] + Ribose 1-phosphate0 [agitata_c]
   Genes: agitata_NZ_KI912532_1_2317037_2317753

3. Nicotinate D-ribonucleoside:orthophosphate ribosyltransferase (agitata_NP1_agitata_c), EC 2.4.2.1
   Nicotinate D-ribonucleoside0 [agitata_c] + Phosphate0 [agitata_c] + 0.01 agitata_NP1_agitata_c upper bound [fraction_reaction] → H+0 [agitata_c] + Niacin0 [agitata_c] + Ribose 1-phosphate0 [agitata_c]
   Genes: agitata_NZ_KI912532_1_2317037_2317753

4. Deamino-NAD+ nucleotidohydrolase (agitata_DNADDP_agitata_c), EC 3.6.1.9, 3.6.1.12, 3.6.1.65
   Deamido-NAD0 [agitata_c] + H2O0 [agitata_c] + 0.01 agitata_DNADDP_agitata_c upper bound [fraction_reaction] → AMP0 [agitata_c] + 2 H+0 [agitata_c] + Nicotinate ribonucleotide0 [agitata_c]
   Genes: agitata_NZ_KI912532_1_2679680_2680441 or agitata_NZ_KI912532_1_3502391_3501948 or agitata_NZ_KI912532_1_676148_675546

5. ATP:nicotinamide-nucleotide adenylyltransferase (agitata_NNATm_agitata_c), EC 2.7.7.18
   ATP0 [agitata_c] + Nicotinate ribonucleotide0 [agitata_c] + 0.01 agitata_NNATm_agitata_c upper bound [fraction_reaction] ⇌ Deamido-NAD0 [agitata_c] + PPi0 [agitata_c] + 0.01 agitata_NNATm_agitata_c lower bound [fraction_reaction]
   Genes: agitata_NZ_KI912532_1_677627_676989

6. Nicotinate D-ribonucleotide phosphohydrolase (agitata_NT5C_agitata_c), EC 3.1.3.5
   H2O0 [agitata_c] + Nicotinate ribonucleotide0 [agitata_c] + 0.01 agitata_NT5C_agitata_c upper bound [fraction_reaction] → Nicotinate D-ribonucleoside0 [agitata_c] + Phosphate0 [agitata_c]
   Genes: agitata_NZ_KI912532_1_2383182_2383916

Genes: agitata_NZ_KI912532_1_2317037_2317753, agitata_NZ_KI912532_1_2383182_2383916, agitata_NZ_KI912532_1_2679680_2680441, agitata_NZ_KI912532_1_3502391_3501948, agitata_NZ_KI912532_1_676148_675546, agitata_NZ_KI912532_1_677627_676989